Urea cycle in an organism or community that the file does not name
Subsystem of Leaf374 (apachecolab/GEM-Generation-Pipeline), a genome-scale metabolic model of an organism or community that the file does not name. It holds 10 reactions and 7 genes.

1. N-acetyl-g-glutamyl-phosphate reductase (AGPR), EC 1.2.1.38
   N-Acetyl-L-glutamate 5-semialdehyde + NADP+ + Phosphate <=> N-Acetyl-L-glutamyl 5-phosphate + H+ + NADPH  (cytosol)
   Genes: WP_228943055.1

2. Glutamate-5-semialdehyde dehydrogenase (G5SD), EC 1.2.1.41
   L-Glutamate 5-phosphate + H+ + NADPH => L-Glutamate 5-semialdehyde + NADP+ + Phosphate  (cytosol)
   Genes: WP_228942604.1

3. L-glutamate 5-semialdehyde dehydratase (spontaneous) (G5SADs)
   L-Glutamate 5-semialdehyde => 1-Pyrroline-5-carboxylate + H_2O + H+  (cytosol)
   Genes: none (spontaneous)

4. Acetylornithine deacetylase (ACODA), EC 3.5.1.14, 3.5.1.16
   N2-Acetyl-L-ornithine + H_2O => Acetate + Ornithine  (cytosol)
   Genes: WP_228941522.1 or WP_228941769.1

5. Ornithine carbamoyltransferase (OCBT), EC 2.1.3.3
   Carbamoyl phosphate + Ornithine <=> L-Citrulline + H+ + Phosphate  (cytosol)
   Genes: WP_056904919.1

6. Ornithine carbamoyltransferase (OCBT_1), EC 2.1.3.3
   Carbamoyl phosphate + L Ornithine <=> L-Citrulline + H+ + Phosphate  (cytosol)

7. Glutamate 5 semialdehyde dehydrogenase (G5SD2), EC 1.2.1.41
   L-Glutamate 5-phosphate + H+ + NADH => L-Glutamate 5-semialdehyde + NAD+ + Phosphate  (cytosol)
   Genes: WP_228942604.1

8. Ornithine transaminase (ORNTA_1), EC 2.6.1.13
   2-Oxoglutarate + L Ornithine => L-Glutamate 5-semialdehyde + L-Glutamate  (cytosol)
   Genes: WP_228941099.1

9. N-acetylglutamate synthase (ACGS), EC 2.3.1.1
   Acetyl-CoA + L-Glutamate => N-Acetyl-L-glutamate + CoA + H+  (cytosol)

10. Spermidine synthase (SPMS), EC 2.5.1.16
   S-Adenosylmethioninamine + Putrescine => 5-Methylthioadenosine + H+ + Spermidine  (cytosol)
   Genes: WP_228941356.1

Genes: WP_228941522.1, WP_228941769.1, WP_228943055.1, WP_228942604.1, WP_056904919.1, WP_228941099.1, WP_228941356.1